A KEGG organism pathway
Organism: Rhodococcoides fascians PBTS 2 (Prokaryotes > Bacteria > Actinomycetota > Rhodococcoides)
Projected from a reference pathway through KEGG orthologs, so not all of it need apply to this organism.

Reaction sequence 1 (genes listed for only part of it)
(1) Sulfate => Adenylyl sulfate. ATP + Sulfate <=> Diphosphate + Adenylyl sulfate (R00529, EC 2.7.7.4). Catalysed by sulfate adenylyltransferase subunit 1: cysNC (A3Q41_04458); sulfate adenylyltransferase subunit 2: cysD (A3Q41_04457).
(2) Adenylyl sulfate => 3'-Phosphoadenylyl sulfate. Reaction R00509. No gene is listed for this step.
(3) 3'-Phosphoadenylyl sulfate => Sulfite. Thioredoxin + 3'-Phosphoadenylyl sulfate <=> Thioredoxin disulfide + Sulfite + Adenosine 3',5'-bisphosphate (R02021, EC 1.8.4.8). Catalysed by phosphoadenosine phosphosulfate reductase: cysH (A3Q41_04456).
(4) Sulfite => Hydrogen sulfide. Hydrogen sulfide + 3 NADP+ + 3 H2O <=> Sulfite + 3 NADPH + 3 H+ (R00858, EC 1.8.1.2). Catalysed by sulfite reductase (NADPH) flavoprotein alpha-component: narB (A3Q41_04577), cysJ (A3Q41_04680). Alternatively: Hydrogen sulfide + 6 Oxidized ferredoxin + 3 H2O <=> Sulfite + 6 Reduced ferredoxin + 6 H+ (R00859, EC 1.8.7.1). Catalysed by sulfite reductase (ferredoxin): sir (A3Q41_04455).

Further reactions
* Hydrogen sulfide => L-Cysteine. O-Acetyl-L-serine + Hydrogen sulfide <=> L-Cysteine + Acetate (R00897, EC 2.5.1.47). Catalysed by cysteine synthase: sbnA (A3Q41_00518).

This pathway is Sulfur cycle - Rhodococcoides fascians PBTS 2.
KEGG pathway rhs01320
Class: Pathway map

Sulfur is one of the six most common chemical elements CHNOPS that constitute living organisms. This map shows a biogeochemical cycle of sulfur compounds and how different microorganisms are responsible for chemical transformations under different environments including atmospheric, hydrospheric and lithospheric environments. Details of chemical reactions and responsible enzymes are shown in map00920 for Sulfur metabolism. Here chemical transformations are represented by KEGG modules, including sulfur reduction from elemental sulfur to hydrogen sulfide by sulfur-reducing bacteria and archaea, sulfide oxidation from hydrogen sulfide to elemental sulfur by sulfur-oxidizing phototrophs, sulfur oxidataion from thiosulfate to sulfate by sulfur-oxidizing chemotrophs, dissimilatory sulfate reduction by sulfate-reducing bacteria and archaea, and assimilatory sulfate reduction by both prokaryotes and eukaryotes excluding animals.
